A KEGG organism pathway
Organism: Sulfuracidifex tepidarius (Prokaryotes > Archaea > Thermoproteota > Sulfuracidifex) (part 4 of 4)
The steps and any description are KEGG's general ones. This genome's genes are matched to them by orthology.

Further reactions:
  Ubiquinone + NADH + H+ => Ubiquinol + NAD+. Ubiquinone + NADH + H+ + 4 H+ <=> Ubiquinol + NAD+ + 4 H+ (R11945, EC 7.1.1.2). Catalysed by NADH-quinone oxidoreductase subunit A: IC006_1575; NADH-quinone oxidoreductase subunit B: IC006_1383; NADH-quinone oxidoreductase subunit C: IC006_1574; NADH-quinone oxidoreductase subunit D: IC006_1573; NADH-quinone oxidoreductase subunit H: IC006_1572; NADH-quinone oxidoreductase subunit I: IC006_1571; NADH-quinone oxidoreductase subunit J: IC006_1570; NADH-quinone oxidoreductase subunit K: IC006_1569; NADH-quinone oxidoreductase subunit N: IC006_1567; NADH-quinone oxidoreductase subunit L/M: IC006_1568.
  D-Ribose 5-phosphate <=> 5-Phospho-alpha-D-ribose 1-diphosphate. ATP + D-Ribose 5-phosphate <=> AMP + 5-Phospho-alpha-D-ribose 1-diphosphate (R01049, EC 2.7.6.1). Catalysed by ribose-phosphate pyrophosphokinase: IC006_0861.
  (Glc)3 (GlcNAc)2 (Man)9 (PP-Dol)1 + Protein asparagine <=> Dolichyl diphosphate + (Glc)3 (GlcNAc)2 (Man)9 (Asn)1. Protein asparagine + G00008 <=> Dolichyl diphosphate + G00009 (R05976, EC 2.4.99.18). Catalysed by dolichyl-diphosphooligosaccharide---protein glycosyltransferase: IC006_0852.
  D-Ribose 5-phosphate + D-Glyceraldehyde 3-phosphate + L-Glutamine <=> Pyridoxal phosphate. D-Ribose 5-phosphate + D-Glyceraldehyde 3-phosphate + L-Glutamine <=> Pyridoxal phosphate + L-Glutamate + 3 H2O + Orthophosphate (R10089, EC 4.3.3.6). Catalysed by pyridoxal 5'-phosphate synthase pdxS subunit: IC006_1294; pyridoxal 5'-phosphate synthase pdxT subunit: IC006_1295.
  2-Oxoadipate <=> Glutaryl-CoA. 2-Oxoadipate + CoA + NAD+ <=> Glutaryl-CoA + CO2 + NADH + H+ (R01933, EC 1.2.1.-). Catalysed by dihydrolipoyl dehydrogenase: IC006_0783, IC006_1342, IC006_2104, IC006_2814.
  3-Oxostearoyl-[acp] <=> (3R)-3-Hydroxyoctadecanoyl-[acyl-carrier protein]. 3-Oxostearoyl-[acp] + NADPH + H+ <=> (3R)-3-Hydroxyoctadecanoyl-[acyl-carrier protein] + NADP+ (R07763, EC 1.1.1.100). Catalysed by 3-oxoacyl-[acyl-carrier protein] reductase: IC006_0773, IC006_1187, IC006_2706.
  Links beta-Carotene and Zeaxanthin. beta-Carotene + 4 Reduced ferredoxin + 2 H+ + 2 Oxygen <=> Zeaxanthin + 4 Oxidized ferredoxin + 2 H2O (R09747, EC 1.14.15.24). Catalysed by beta-carotene 3-hydroxylase: IC006_2248.
  3-Oxopropanoate <=> beta-Alanine. beta-Alanine + 2-Oxoglutarate <=> 3-Oxopropanoate + L-Glutamate (R00908, EC 2.6.1.55). Catalysed by taurine---2-oxoglutarate transaminase: IC006_2489.
  L-Glutamate <=> L-Glutamine. L-Glutamine + H2O <=> L-Glutamate + Ammonia (R00256, EC 3.5.1.2, 6.3.5.5). Catalysed by carbamoyl-phosphate synthase large subunit: IC006_1361; carbamoyl-phosphate synthase small subunit: IC006_1360; phosphoribosylformylglycinamidine synthase subunit PurQ / glutaminase: IC006_1350.
  2-Oxoglutaramate <=> 2-Oxoglutarate. 2-Oxoglutaramate + H2O <=> 2-Oxoglutarate + Ammonia (R00269, EC 3.5.1.3). Catalysed by omega-amidase: IC006_2013.
  2-Oxoglutarate <=> L-Glutamate. L-Glutamate + NAD+ + H2O <=> 2-Oxoglutarate + Ammonia + NADH + H+ (R00243, EC 1.4.1.3). Catalysed by glutamate dehydrogenase (NAD(P)+): IC006_2709.
  (4R)-4-Hydroxy-2-oxoglutarate <=> L-erythro-4-Hydroxyglutamate. L-erythro-4-Hydroxyglutamate + 2-Oxoglutarate <=> (4R)-4-Hydroxy-2-oxoglutarate + L-Glutamate (R05052, EC 2.6.1.1). Catalysed by aspartate aminotransferase: IC006_1107.
  Glyoxylate <=> Glycolate. Glycolate + Acceptor <=> Glyoxylate + Reduced acceptor (R00476, EC 1.1.99.14). Catalysed by glycolate dehydrogenase FAD-linked subunit: IC006_1647, IC006_2007, IC006_2466, IC006_2470, IC006_2503; glycolate dehydrogenase FAD-binding subunit: IC006_2008; glycolate dehydrogenase iron-sulfur subunit: IC006_2006.
  Acetate <=> Acetyl-CoA. ATP + Acetate + CoA <=> ADP + Acetyl-CoA + Orthophosphate (R00229, EC 6.2.1.13). Catalysed by acetate---CoA ligase (ADP-forming): IC006_1654.
  Acetate <=> Acetyl adenylate. ATP + Acetate <=> Diphosphate + Acetyl adenylate (R00316, EC 6.2.1.1). Catalysed by acetyl-CoA synthetase: IC006_2030.
  Acetyl adenylate <=> Acetyl-CoA. Acetyl adenylate + CoA <=> AMP + Acetyl-CoA (R00236, EC 6.2.1.1). Catalysed by acetyl-CoA synthetase: IC006_2030.
  Acetyl phosphate <=> Acetate. Acetyl phosphate + H2O <=> Acetate + Orthophosphate (R00317, EC 3.6.1.7). Catalysed by acylphosphatase: IC006_1115.
  Pyruvate <=> Acetyl-CoA. Pyruvate + CoA + NAD+ <=> Acetyl-CoA + CO2 + NADH + H+ (R00209, EC 1.2.1.104). Catalysed by dihydrolipoyl dehydrogenase: IC006_0783, IC006_1342, IC006_2104, IC006_2814.
  L-Cysteate <=> 3-Sulfopyruvate. L-Cysteate + 2-Oxoglutarate <=> 3-Sulfopyruvate + L-Glutamate (R02433, EC 2.6.1.1). Catalysed by aspartate aminotransferase: IC006_1107.
  3-Sulfinylpyruvate <=> 3-Sulfino-L-alanine. 3-Sulfino-L-alanine + 2-Oxoglutarate <=> 3-Sulfinylpyruvate + L-Glutamate (R02619, EC 2.6.1.1). Catalysed by aspartate aminotransferase: IC006_1107.
  Taurine <=> Sulfoacetaldehyde. Taurine + 2-Oxoglutarate <=> Sulfoacetaldehyde + L-Glutamate (R01684, EC 2.6.1.55). Catalysed by taurine---2-oxoglutarate transaminase: IC006_2489.
  Mercaptopyruvate <=> L-Cysteine. L-Cysteine + 2-Oxoglutarate <=> Mercaptopyruvate + Glutamate (R00896, EC 2.6.1.1). Catalysed by aspartate aminotransferase: IC006_1107.
  Phosphoenolpyruvate <=> Pyruvate. Nucleoside triphosphate + Pyruvate <=> NDP + Phosphoenolpyruvate (R02320, EC 2.7.1.40). Catalysed by pyruvate kinase: IC006_1442.
  Oxaloacetate <=> L-Aspartate. L-Aspartate + H2O + Oxygen <=> Oxaloacetate + Ammonia + Hydrogen peroxide (R00357, EC 1.4.3.16). Catalysed by L-aspartate oxidase: IC006_0200.
  2-Oxoglutarate <=> Succinyl-CoA. 2-Oxoglutarate + CoA + NAD+ <=> Succinyl-CoA + CO2 + NADH + H+ (R08549, EC 1.2.1.105). Catalysed by dihydrolipoyl dehydrogenase: IC006_0783, IC006_1342, IC006_2104, IC006_2814.
  D-Glutamate <=> D-Glutamine. D-Glutamine + H2O <=> D-Glutamate + Ammonia (R01579, EC 3.5.1.2). Catalysed by phosphoribosylformylglycinamidine synthase subunit PurQ / glutaminase: IC006_1350.
  5'-Methylthioadenosine <=> 5'-S-Methyl-5'-thioinosine. 5'-Methylthioadenosine + H2O <=> 5'-S-Methyl-5'-thioinosine + Ammonia (R09660, EC 3.5.4.31). Catalysed by 5-methylthioadenosine/S-adenosylhomocysteine deaminase: IC006_1396.
  (S)-3-Hydroxyisobutyrate <=> (S)-Methylmalonate semialdehyde. (S)-3-Hydroxyisobutyrate + NAD+ <=> (S)-Methylmalonate semialdehyde + NADH + H+ (R05066, EC 1.1.1.31). Catalysed by 3-hydroxyisobutyrate dehydrogenase: IC006_1186, IC006_2182.
  Itaconate <=> Itaconyl-CoA. ATP + Itaconate + CoA <=> ADP + Orthophosphate + Itaconyl-CoA (R02404, EC 6.2.1.5). Catalysed by succinyl-CoA synthetase alpha subunit: IC006_2628; succinyl-CoA synthetase beta subunit: IC006_2627.
  Guanosine 3'-diphosphate 5'-triphosphate <=> Guanosine 3',5'-bis(diphosphate). Guanosine 3'-diphosphate 5'-triphosphate + H2O <=> Guanosine 3',5'-bis(diphosphate) + Orthophosphate (R03409, EC 3.6.1.11, 3.6.1.40). Catalysed by exopolyphosphatase / guanosine-5'-triphosphate,3'-diphosphate pyrophosphatase: IC006_1038.
  GDP <=> GTP. GTP + Pyruvate <=> GDP + Phosphoenolpyruvate (R00430, EC 2.7.1.40). Catalysed by pyruvate kinase: IC006_1442.
  GTP <=> 3',5'-Cyclic GMP. GTP <=> 3',5'-Cyclic GMP + Diphosphate (R00434, EC 4.6.1.1). Catalysed by adenylate cyclase, class 2: IC006_1801.
  3',5'-Cyclic GMP <=> GMP. 3',5'-Cyclic GMP + H2O <=> GMP (R01234, EC 3.1.4.17). Catalysed by 3',5'-cyclic-nucleotide phosphodiesterase: IC006_0160.
  dGTP <=> dGMP. dGTP + H2O <=> dGMP + Diphosphate (R01855, EC 3.6.1.-). Catalysed by XTP/dITP diphosphohydrolase: IC006_1524.
  GTP <=> 2-Amino-5-formylamino-6-(5-phospho-D-ribosylamino)pyrimidin-4(3H)-one. GTP + 3 H2O <=> 2-Amino-5-formylamino-6-(5-phospho-D-ribosylamino)pyrimidin-4(3H)-one + 2 Orthophosphate (R07306, EC 3.5.4.29). Catalysed by GTP cyclohydrolase IIa: IC006_1494.
  Folinic acid <=> 5,10-Methenyltetrahydrofolate. ATP + Folinic acid + H+ <=> ADP + Orthophosphate + 5,10-Methenyltetrahydrofolate (R02301, EC 6.3.3.2). Catalysed by 5-formyltetrahydrofolate cyclo-ligase: IC006_0823.
  Methanethiol <=> Hydrogen sulfide. Methanethiol + Oxygen + H2O <=> Hydrogen sulfide + Formaldehyde + Hydrogen peroxide (R01851, EC 1.8.3.4). Catalysed by methanethiol oxidase: IC006_0686.
  Adenylyl sulfate <=> P1,P4-Bis(5'-adenosyl)tetraphosphate. Adenylyl sulfate + ATP <=> Sulfate + P1,P4-Bis(5'-adenosyl)tetraphosphate (R01618, EC 2.7.7.53). Catalysed by ATP adenylyltransferase: IC006_1805.
  P1,P4-Bis(5'-adenosyl)tetraphosphate <=> ADP. ADP + ATP <=> Orthophosphate + P1,P4-Bis(5'-adenosyl)tetraphosphate (R00126, EC 2.7.7.53). Catalysed by ATP adenylyltransferase: IC006_1805.
  ATP <=> 3',5'-Cyclic AMP. ATP <=> 3',5'-Cyclic AMP + Diphosphate (R00089, EC 4.6.1.1). Catalysed by adenylate cyclase, class 2: IC006_1801.
  3',5'-Cyclic AMP <=> AMP. 3',5'-Cyclic AMP + H2O <=> AMP (R00191, EC 3.1.4.17). Catalysed by 3',5'-cyclic-nucleotide phosphodiesterase: IC006_0160.
  dATP <=> dADP. dATP + Pyruvate <=> dADP + Phosphoenolpyruvate (R01138, EC 2.7.1.40). Catalysed by pyruvate kinase: IC006_1442.
  dADP <=> dAMP. ATP + dAMP <=> ADP + dADP (R01547, EC 2.7.4.3). Catalysed by adenylate kinase: IC006_1691; adenylate kinase: IC006_1635.
  Hydrogen sulfide <=> Sulfur. Hydrogen sulfide + NAD+ <=> Sulfur + NADH + H+ (R10419, EC 1.8.1.18). Catalysed by CoA-dependent NAD(P)H sulfur oxidoreductase: IC006_2715.
  Sulfur <=> Hydrogen sulfide. 4 Sulfur + 4 H2O + Oxygen <=> 2 Hydrogen sulfide + 2 Sulfite (R07365, EC 1.13.11.55). Catalysed by sulfur oxygenase/reductase: IC006_0006.
  Hydrogen sulfide <=> Sulfur. Hydrogen sulfide + NADP+ <=> Sulfur + NADPH + H+ (R10438, EC 1.8.1.18). Catalysed by CoA-dependent NAD(P)H sulfur oxidoreductase: IC006_2715.
  Cob(I)yrinate a,c diamide <=> Adenosyl cobyrinate a,c diamide. Cob(I)yrinate a,c diamide + ATP <=> Adenosyl cobyrinate a,c diamide + Triphosphate (R05220, EC 2.5.1.17). Catalysed by cob(I)alamin adenosyltransferase: IC006_1237, IC006_1310.
  D-Fructose 1-phosphate <=> Glycerone phosphate. D-Fructose 1-phosphate <=> Glycerone phosphate + D-Glyceraldehyde (R02568, EC 4.1.2.13). Catalysed by fructose 1,6-bisphosphate aldolase/phosphatase: IC006_1781; fructose-bisphosphate aldolase, class I: IC006_2073.
  alpha-D-Glucose <=> beta-D-Glucose (R01602, EC 5.1.3.3). Catalysed by aldose 1-epimerase: IC006_0069.
  alpha-D-Glucose <=> Dextrin. Dextrin + H2O <=> D-Glucose + Dextrin (R01791, EC 3.2.1.3). Catalysed by glucoamylase: IC006_2436.
  Uracil <=> Cytosine. Cytosine + H2O <=> Uracil + Ammonia (R00974, EC 3.5.4.1). Catalysed by cytosine/creatinine deaminase: IC006_1456, IC006_2333, IC006_2437, IC006_2501, IC006_2504.
  CDP <=> CMP. ATP + CMP <=> ADP + CDP (R00512, EC 2.7.4.25). Catalysed by CMP/dCMP kinase: IC006_1688.
  dCTP <=> dUTP. dCTP + H2O <=> dUTP + Ammonia (R02325, EC 3.5.4.13). Catalysed by dCTP deaminase: IC006_1865.
  dUDP <=> dUMP. ATP + dUMP <=> ADP + dUDP (R02098, EC 2.7.4.9). Catalysed by dTMP kinase: IC006_1036, IC006_1037, IC006_1263.
  L-Serine <=> 5,10-Methylenetetrahydromethanopterin. L-Serine + 5,6,7,8-Tetrahydromethanopterin <=> 5,10-Methylenetetrahydromethanopterin + Glycine + H2O (R09099, EC 2.1.2.1). Catalysed by glycine hydroxymethyltransferase: IC006_1048.
  Heme <=> Heme O. Heme + H2O + trans,trans-Farnesyl diphosphate <=> Heme O + Diphosphate (R07411, EC 2.5.1.141). Catalysed by heme o synthase: IC006_1374.
  Hydroxyproline <=> L-1-Pyrroline-3-hydroxy-5-carboxylate. Hydroxyproline + NAD+ <=> L-1-Pyrroline-3-hydroxy-5-carboxylate + NADH + H+ (R03291, EC 1.5.1.2). Catalysed by pyrroline-5-carboxylate reductase: IC006_0740.
  Hydroxyproline <=> L-1-Pyrroline-3-hydroxy-5-carboxylate. Hydroxyproline + NADP+ <=> L-1-Pyrroline-3-hydroxy-5-carboxylate + NADPH + H+ (R03293, EC 1.5.1.2). Catalysed by pyrroline-5-carboxylate reductase: IC006_0740.
  alpha-D-Ribose 1-phosphate <=> D-Ribose 5-phosphate (R01057, EC 5.4.2.2). Catalysed by phosphomannomutase / phosphoglucomutase: IC006_1848.
  UMP <=> Uracil. UMP + Diphosphate <=> Uracil + 5-Phospho-alpha-D-ribose 1-diphosphate (R00966, EC 2.4.2.9). Catalysed by uracil phosphoribosyltransferase: IC006_1822.
  Riboflavin <=> FMN. CTP + Riboflavin <=> CDP + FMN (R08574, EC 2.7.1.161). Catalysed by riboflavin kinase, archaea type: IC006_1163.
  Thiamin diphosphate <=> Thiamin triphosphate. Thiamin diphosphate + ADP <=> Thiamin triphosphate + AMP (R11319, EC 2.7.4.3). Catalysed by adenylate kinase: IC006_1691.
  Inositol 1-phosphate <=> myo-Inositol. Inositol 1-phosphate + H2O <=> myo-Inositol + Orthophosphate (R01185, EC 3.1.3.25). Catalysed by myo-inositol-1(or 4)-monophosphatase: IC006_2594.
  Menaquinone <=> Menaquinol. Menaquinone + H+ + NADH <=> Menaquinol + NAD+ (R02964, EC 1.6.5.2). Catalysed by NAD(P)H dehydrogenase (quinone): IC006_0751.
  Links Ubiquinol and Ubiquinone. 2 Ubiquinol + Oxygen + 4 H+ <=> 2 Ubiquinone + 2 H2O + 4 H+ (R11325, EC 7.1.1.7). Catalysed by cytochrome bd ubiquinol oxidase subunit I: IC006_0609.
  Sucrose <=> D-Glucose + D-Fructose. Sucrose + H2O <=> D-Fructose + D-Glucose (R00801, EC 3.2.1.20). Catalysed by alpha-glucosidase: IC006_2646.
  D-Glucose + ADP-glucose <=> alpha,alpha-Trehalose. ADP-glucose + D-Glucose <=> alpha,alpha-Trehalose + ADP (R08946, EC 2.4.1.245). Catalysed by trehalose synthase: IC006_2529.
  UDP-glucose <=> alpha,alpha-Trehalose. UDP-glucose + D-Glucose <=> alpha,alpha-Trehalose + UDP (R11306, EC 2.4.1.245). Catalysed by trehalose synthase: IC006_2529.
  O-Succinyl-L-homoserine <=> 2-Oxobutanoate. O-Succinyl-L-homoserine + H2O <=> 2-Oxobutanoate + Succinate + Ammonia (R00999, EC 2.5.1.48). Catalysed by cystathionine gamma-synthase: IC006_2751.
  O-Succinyl-L-homoserine <=> L-Homocysteine. O-Succinyl-L-homoserine + Hydrogen sulfide <=> L-Homocysteine + Succinate (R01288, EC 2.5.1.48). Catalysed by cystathionine gamma-synthase: IC006_2751.
  Formylanthranilate <=> Anthranilate. Formylanthranilate + H2O <=> Formate + Anthranilate (R00988, EC 3.5.1.9). Catalysed by arylformamidase: IC006_1613.
  Nicotinate D-ribonucleotide <=> Nicotinate. Nicotinate D-ribonucleotide + Diphosphate + ADP + Orthophosphate <=> Nicotinate + 5-Phospho-alpha-D-ribose 1-diphosphate + ATP + H2O + H+ (R01724, EC 6.3.4.21). Catalysed by nicotinate phosphoribosyltransferase: IC006_1213.
  NAD+ <=> NADP+. ATP + NAD+ <=> ADP + NADP+ (R00104, EC 2.7.1.23). Catalysed by NAD+ kinase: IC006_2649.
  NAD+ <=> Nicotinamide. NAD+ + Histone N6-acetyl-L-lysine + H2O <=> Nicotinamide + Histone-L-lysine + O-Acetyl-ADP-ribose + H+ (R10633, EC 2.3.1.286). Catalysed by NAD-dependent protein deacetylase/lipoamidase: IC006_0926.
  NAD+ <=> Nicotinamide. NAD+ + Protein N6-acetyl-L-lysine + H2O <=> Nicotinamide + Protein lysine + O-Acetyl-ADP-ribose + H+ (R10634, EC 2.3.1.286). Catalysed by NAD-dependent protein deacetylase/lipoamidase: IC006_0926.
  dGDP <=> dGTP. dGTP + Pyruvate <=> dGDP + Phosphoenolpyruvate (R01858, EC 2.7.1.40). Catalysed by pyruvate kinase: IC006_1442.
  dCDP <=> dCMP. ATP + dCMP <=> ADP + dCDP (R01665, EC 2.7.4.25). Catalysed by CMP/dCMP kinase: IC006_1688.
  Formate <=> CO2. Formate + NAD+ <=> H+ + CO2 + NADH (R00519, EC 1.17.1.9). Catalysed by formate dehydrogenase major subunit: IC006_0698.
  L-Citrulline <=> L-Arginine. L-Arginine + H2O <=> L-Citrulline + Ammonia (R00552, EC 3.5.3.6). Catalysed by arginine deiminase: IC006_2421.
  Indole <=> L-Tryptophan. L-Serine + Indole <=> L-Tryptophan + H2O (R00674, EC 4.2.1.20). Catalysed by tryptophan synthase alpha chain: IC006_1113; tryptophan synthase beta chain: IC006_1114.
  D-Glucono-1,5-lactone <=> D-Glucose. D-Glucose + NADP+ <=> D-Glucono-1,5-lactone + NADPH + H+ (R07147, EC 1.1.1.359). Catalysed by aldose 1-dehydrogenase [NAD(P)+]: IC006_0170.
  O-Phospho-L-serine <=> L-Serine. ADP + L-Serine <=> AMP + O-Phospho-L-serine (R12342, EC 2.7.1.226). Catalysed by L-serine kinase (ADP): IC006_1932.
  Thiamine <=> 5-(2-Hydroxyethyl)-4-methylthiazole + 4-Amino-5-hydroxymethyl-2-methylpyrimidine. Thiamine + H2O <=> 4-Amino-5-hydroxymethyl-2-methylpyrimidine + 5-(2-Hydroxyethyl)-4-methylthiazole + H+ (R02133, EC 3.5.99.2). Catalysed by thiaminase (transcriptional activator TenA): IC006_0022, IC006_1075.
  4-Amino-5-aminomethyl-2-methylpyrimidine <=> 4-Amino-5-hydroxymethyl-2-methylpyrimidine. 4-Amino-5-aminomethyl-2-methylpyrimidine + H2O <=> 4-Amino-5-hydroxymethyl-2-methylpyrimidine + Ammonia (R09993, EC 3.5.99.2). Catalysed by thiaminase (transcriptional activator TenA): IC006_0022, IC006_1075.
  Biotin <=> Biotinyl-5'-AMP. ATP + Biotin <=> Diphosphate + Biotinyl-5'-AMP (R01074, EC 6.3.4.15). Catalysed by BirA family transcriptional regulator, biotin operon repressor / biotin---[acetyl-CoA-carboxylase] ligase: IC006_1381.
  Biotinyl-5'-AMP <=> Holo-[carboxylase]. Biotinyl-5'-AMP + Apo-[carboxylase] <=> AMP + Holo-[carboxylase] (R05145, EC 6.3.4.15). Catalysed by BirA family transcriptional regulator, biotin operon repressor / biotin---[acetyl-CoA-carboxylase] ligase: IC006_1381.
  Urea <=> HCO3-. Urea + 2 H2O <=> HCO3- + 2 Ammonia (R13420, EC 3.5.1.5). Catalysed by urease subunit alpha: IC006_0420, IC006_2417; urease subunit gamma/beta: IC006_0422, IC006_2418.
  HCO3- <=> CO2. HCO3- + H+ <=> CO2 + H2O (R10092, EC 4.2.1.1). Catalysed by carbonic anhydrase: IC006_1018.
  Starch <=> alpha-D-Glucose. Starch + H2O <=> D-Glucose + Starch (R01790, EC 3.2.1.3). Catalysed by glucoamylase: IC006_2436.
  Starch <=> Dextrin. Starch <=> Dextrin + Maltose (R02112, EC 3.2.1.1). Catalysed by alpha-amylase: IC006_1448.
  Maltodextrin <=> Maltose. Maltodextrin + H2O <=> Maltose (R11262, EC 3.2.1.1). Catalysed by alpha-amylase: IC006_1448.
  Maltose <=> D-Glucose. Maltose + H2O <=> 2 D-Glucose (R00028, EC 3.2.1.20). Catalysed by alpha-glucosidase: IC006_2646.
  S-Adenosyl-L-homocysteine <=> S-Inosyl-L-homocysteine. S-Adenosyl-L-homocysteine + H2O <=> S-Inosyl-L-homocysteine + Ammonia (R00193, EC 3.5.4.28). Catalysed by 5-methylthioadenosine/S-adenosylhomocysteine deaminase: IC006_1396.
  4a-Hydroxytetrahydrobiopterin <=> Dihydrobiopterin. 4a-Hydroxytetrahydrobiopterin <=> Dihydrobiopterin + H2O (R04734, EC 4.2.1.96). Catalysed by 4a-hydroxytetrahydrobiopterin dehydratase: IC006_0004.
  Reduced FMN <=> Dimethylbenzimidazole. Reduced FMN + Oxygen <=> Dimethylbenzimidazole + D-Erythrose 4-phosphate + H2O (R09083, EC 1.13.11.79). Catalysed by 5,6-dimethylbenzimidazole synthase: IC006_2634.
  Reduced FMN <=> Prenylated FMNH2. Dimethylallyl phosphate + Reduced FMN <=> Prenylated FMNH2 + Orthophosphate (R11225, EC 2.5.1.129). Catalysed by flavin prenyltransferase: IC006_1530.
  Molybdoenzyme molybdenum cofactor <=> Guanylyl molybdenum cofactor. Molybdoenzyme molybdenum cofactor + GTP <=> Guanylyl molybdenum cofactor + Diphosphate (R11581, EC 2.7.7.77). Catalysed by molybdenum cofactor guanylyltransferase: IC006_1394.
  Molybdoenzyme molybdenum cofactor <=> Cytidylyl molybdenum cofactor. Molybdoenzyme molybdenum cofactor + CTP <=> Cytidylyl molybdenum cofactor + Diphosphate (R11582, EC 2.7.7.76). Catalysed by molybdenum cofactor cytidylyltransferase: IC006_2607.
  Propanoate <=> Propanoyl-CoA. ATP + Propanoate + CoA <=> ADP + Orthophosphate + Propanoyl-CoA (R00920, EC 6.2.1.13). Catalysed by acetate---CoA ligase (ADP-forming): IC006_1654.
  Propanoate <=> Propanoyl-CoA. ATP + Propanoate + CoA <=> AMP + Diphosphate + Propanoyl-CoA (R00925, EC 6.2.1.1). Catalysed by acetyl-CoA synthetase: IC006_2030.
  myo-Inositol 4-phosphate <=> myo-Inositol. myo-Inositol 4-phosphate + H2O <=> myo-Inositol + Orthophosphate (R01186, EC 3.1.3.25). Catalysed by myo-inositol-1(or 4)-monophosphatase: IC006_2594.
  5-Hydroxy-N-formylkynurenine <=> 5-Hydroxykynurenine. 5-Hydroxy-N-formylkynurenine + H2O <=> 5-Hydroxykynurenine + Formate (R04911, EC 3.5.1.9). Catalysed by arylformamidase: IC006_1613.
  Creatinine <=> Creatine. Creatinine + H2O <=> Creatine (R01884, EC 3.5.2.10). Catalysed by creatinine amidohydrolase: IC006_2476.
  Creatinine <=> N-Methylhydantoin. Creatinine + H2O <=> N-Methylhydantoin + Ammonia (R02922, EC 3.5.4.21). Catalysed by cytosine/creatinine deaminase: IC006_1456, IC006_2333, IC006_2437, IC006_2501, IC006_2504.
  N-Methylhydantoin <=> N-Carbamoylsarcosine. ATP + N-Methylhydantoin + 2 H2O <=> ADP + Orthophosphate + N-Carbamoylsarcosine (R03187, EC 3.5.2.14). Catalysed by N-methylhydantoinase A: IC006_2442; N-methylhydantoinase B: IC006_2441.
  Lactose <=> alpha-D-Glucose + D-Galactose. Lactose + H2O <=> alpha-D-Glucose + D-Galactose (R01678, EC 3.2.1.23). Catalysed by beta-galactosidase: IC006_0208.
  sn-Glycerol 3-phosphate <=> Glycerone phosphate. sn-Glycerol 3-phosphate + FAD <=> Glycerone phosphate + FADH2 (R00848, EC 1.1.5.3). Catalysed by glycerol-3-phosphate dehydrogenase subunit C: IC006_0213.
  [Glycine cleavage system H]-N6-octanoyl-L-lysine <=> Dihydrolipoylprotein (R12691). Catalysed by lipoyl synthase: IC006_0273, IC006_0792; lipoyl synthase: IC006_0272, IC006_0791.
  D-Glucose 6-phosphate <=> D-Fructose 6-phosphate (R00771, EC 5.3.1.9). Catalysed by glucose/mannose-6-phosphate isomerase: IC006_2713.
  D-Glucose 6-phosphate <=> 1D-myo-Inositol 3-phosphate (R07324, EC 5.5.1.4). Catalysed by myo-inositol-1-phosphate synthase: IC006_1116, IC006_1566.
  Lactosylceramide <=> Glucosylceramide. Lactosylceramide + H2O <=> Glucosylceramide + D-Galactose (R03355, EC 3.2.1.23). Catalysed by beta-galactosidase: IC006_0208.
  Glutathione <=> Cys-Gly. Glutathione + H2O <=> Cys-Gly + L-Glutamate (R00494, EC 3.4.19.13). Catalysed by gamma-glutamyltranspeptidase / glutathione hydrolase: IC006_2078.
  Glutathione <=> (5-L-Glutamyl)-L-amino acid. Glutathione + L-Amino acid <=> Cys-Gly + (5-L-Glutamyl)-L-amino acid (R01262, EC 2.3.2.2). Catalysed by gamma-glutamyltranspeptidase / glutathione hydrolase: IC006_2078.
  R-S-Glutathione <=> R-S-Cysteinylglycine. R-S-Glutathione + H2O <=> R-S-Cysteinylglycine + L-Glutamate (R03916, EC 2.3.2.2). Catalysed by gamma-glutamyltranspeptidase / glutathione hydrolase: IC006_2078.
  L-Asparagine <=> L-Aspartate. L-Asparagine + H2O <=> L-Aspartate + Ammonia (R00485, EC 3.5.1.1). Catalysed by L-asparaginase / beta-aspartyl-peptidase: IC006_2734.
  ITP <=> IDP. ITP + H2O <=> IDP + Orthophosphate (R00719, EC 3.6.1.73). Catalysed by inosine/xanthosine triphosphatase: IC006_2663.
  ITP <=> IMP. ITP + H2O <=> IMP + Diphosphate (R00720, EC 3.6.1.66). Catalysed by XTP/dITP diphosphohydrolase: IC006_1524.
  ITP <=> IDP. ATP + IDP <=> ADP + ITP (R00722, EC 2.7.4.6). Catalysed by nucleoside-diphosphate kinase: IC006_1825.
  D-Sorbitol <=> D-Fructose. D-Sorbitol + NAD+ <=> D-Fructose + NADH + H+ (R00875, EC 1.1.1.14). Catalysed by L-iditol 2-dehydrogenase: IC006_0559, IC006_2063.
  Dolichyl phosphate D-mannose <=> GDP-mannose + Dolichyl phosphate. GDP-mannose + Dolichyl phosphate <=> GDP + Dolichyl phosphate D-mannose (R01009, EC 2.4.1.83). Catalysed by dolichol-phosphate mannosyltransferase: IC006_2058.
  D-Ribose <=> D-Ribose 5-phosphate. ATP + D-Ribose <=> ADP + D-Ribose 5-phosphate (R01051, EC 2.7.1.15). Catalysed by ribokinase: IC006_0176, IC006_2043.
  ADP-ribose <=> D-Ribose 5-phosphate. ADP-ribose + H2O <=> AMP + D-Ribose 5-phosphate (R01054, EC 3.6.1.13, 3.6.1.-). Catalysed by ADP-ribose diphosphatase: IC006_0053.
  2-Oxosuccinamate <=> Oxaloacetate. 2-Oxosuccinamate + H2O <=> Oxaloacetate + Ammonia (R00348, EC 3.5.1.3). Catalysed by omega-amidase: IC006_2013.
  5-Methylcytosine <=> Thymine. 5-Methylcytosine + H2O <=> Thymine + Ammonia (R01411, EC 3.5.4.1). Catalysed by cytosine/creatinine deaminase: IC006_1456, IC006_2333, IC006_2437, IC006_2501, IC006_2504.
  Cob(I)alamin <=> Cobamide coenzyme. ATP + Cob(I)alamin <=> Triphosphate + Cobamide coenzyme (R01492, EC 2.5.1.17). Catalysed by cob(I)alamin adenosyltransferase: IC006_1237, IC006_1310.
  (R)-S-Lactoylglutathione <=> (R)-Lactate. (R)-S-Lactoylglutathione + H2O <=> Glutathione + (R)-Lactate (R01736, EC 3.1.2.6). Catalysed by hydroxyacylglutathione hydrolase: IC006_2136.
  O-Acetyl-L-homoserine <=> L-Homocysteine. O-Acetyl-L-homoserine + Thiosulfate + Thioredoxin + H+ <=> L-Homocysteine + Sulfite + Thioredoxin disulfide + Acetate (R02026). Catalysed by cystathionine gamma-synthase: IC006_2751.
  Nicotinamide D-ribonucleotide <=> NAD+. ATP + Nicotinamide D-ribonucleotide <=> Diphosphate + NAD+ (R00137, EC 2.7.7.1). Catalysed by nicotinamide-nucleotide adenylyltransferase: IC006_1799.
  beta-D-Fructose 6-phosphate <=> alpha-D-Glucose 6-phosphate. alpha-D-Glucose 6-phosphate <=> beta-D-Fructose 6-phosphate (R02740, EC 5.3.1.9). Catalysed by glucose/mannose-6-phosphate isomerase: IC006_2713.
  2-Deoxy-D-ribose 5-phosphate <=> Deoxyribose. 2-Deoxy-D-ribose 5-phosphate + ADP <=> Deoxyribose + ATP (R02750, EC 2.7.1.15). Catalysed by ribokinase: IC006_0176, IC006_2043.
  3-Oxoacyl-[acyl-carrier protein] <=> (3R)-3-Hydroxyacyl-[acyl-carrier protein]. (3R)-3-Hydroxyacyl-[acyl-carrier protein] + NADP+ <=> 3-Oxoacyl-[acyl-carrier protein] + NADPH + H+ (R02767, EC 1.1.1.100). Catalysed by 3-oxoacyl-[acyl-carrier protein] reductase: IC006_0773, IC006_1187, IC006_2706.
  XTP <=> Xanthosine 5'-phosphate. XTP + H2O <=> Xanthosine 5'-phosphate + Diphosphate (R02720, EC 3.6.1.66). Catalysed by XTP/dITP diphosphohydrolase: IC006_1524.
  Vinylacetyl-CoA <=> Crotonoyl-CoA (R03031, EC 5.3.3.3). Catalysed by 4-hydroxybutyryl-CoA dehydratase / vinylacetyl-CoA-Delta-isomerase: IC006_0828.
  O-Acetyl-L-homoserine <=> L-Cystathionine. O-Acetyl-L-homoserine + L-Cysteine <=> L-Cystathionine + Acetate (R03217, EC 2.5.1.48). Catalysed by cystathionine gamma-synthase: IC006_2751.
  Cyanate <=> Carbamate. Cyanate + H+ + HCO3- <=> CO2 + Carbamate (R03546, EC 4.2.1.104). Catalysed by cyanate lyase: IC006_2366.
  Carbamate <=> Carbamoyl phosphate. ATP + Carbamate <=> ADP + Carbamoyl phosphate (R01395, EC 6.3.5.5). Catalysed by carbamoyl-phosphate synthase large subunit: IC006_1361; carbamoyl-phosphate synthase small subunit: IC006_1360.
  Phylloquinone <=> Phylloquinol. Phylloquinone + NADH + H+ <=> Phylloquinol + NAD+ (R03816, EC 1.6.5.2). Catalysed by NAD(P)H dehydrogenase (quinone): IC006_0751.
  Glutaminyl-tRNA <=> L-Glutamyl-tRNA(Gln). Glutaminyl-tRNA + L-Glutamate + Orthophosphate + ADP <=> L-Glutamyl-tRNA(Gln) + L-Glutamine + ATP + H2O (R03905, EC 6.3.5.7). Catalysed by aspartyl-tRNA(Asn)/glutamyl-tRNA(Gln) amidotransferase subunit A: IC006_1165, IC006_1241; aspartyl-tRNA(Asn)/glutamyl-tRNA(Gln) amidotransferase subunit B: IC006_1821; aspartyl-tRNA(Asn)/glutamyl-tRNA(Gln) amidotransferase subunit C: IC006_1166; glutamyl-tRNA(Gln) amidotransferase subunit E: IC006_1144; glutamyl-tRNA(Gln) amidotransferase subunit D: IC006_1145.
  2-Hydroxyglutarate <=> 2-Hydroxyglutaryl-CoA. Acetyl-CoA + 2-Hydroxyglutarate <=> Acetate + 2-Hydroxyglutaryl-CoA (R04000, EC 2.8.3.12). Catalysed by glutaconate CoA-transferase, subunit A: IC006_0837; glutaconate CoA-transferase, subunit B: IC006_0839.
  L-Selenocysteine <=> L-Selenocystathionine. O-Phosphorylhomoserine + L-Selenocysteine <=> L-Selenocystathionine + Orthophosphate (R04944, EC 2.5.1.48). Catalysed by cystathionine gamma-synthase: IC006_2751.
  Selenohomocysteine <=> L-Selenomethionine. Selenohomocysteine + 5-Methyltetrahydropteroyltri-L-glutamate <=> L-Selenomethionine + Tetrahydropteroyltri-L-glutamate (R09365, EC 2.1.1.14). Catalysed by 5-methyltetrahydropteroyltriglutamate--homocysteine methyltransferase: IC006_1502, IC006_1503.
  L-Selenomethionine <=> Selenomethionyl-tRNA(Met). ATP + L-Selenomethionine + tRNA(Met) <=> AMP + Diphosphate + Selenomethionyl-tRNA(Met) (R04773, EC 6.1.1.10). Catalysed by methionyl-tRNA synthetase: IC006_1283.
  L-Selenocysteine <=> L-Selenocystathionine. O-Succinyl-L-homoserine + L-Selenocysteine <=> L-Selenocystathionine + Succinate (R04946, EC 2.5.1.48). Catalysed by cystathionine gamma-synthase: IC006_2751.
  Cobalt-precorrin 3 <=> Cobalt-precorrin 4. Cobalt-precorrin 3 + S-Adenosyl-L-methionine <=> Cobalt-precorrin 4 + S-Adenosyl-L-homocysteine (R05809, EC 2.1.1.131). Catalysed by precorrin-3B C17-methyltransferase / cobalt-factor III methyltransferase: IC006_1621.

Other genes on the map:
  IC006_0237: Copper-exporting P-type ATPase [K01535; EC 7.1.2.1]
  IC006_1287: V-type ATP synthase alpha chain [K02117; EC 7.1.2.2, 7.2.2.1]
  IC006_1288: V-type ATP synthase beta chain [K02118]
  IC006_1289: V-type ATP synthase subunit [K02120]
  IC006_1286: V-type proton ATPase subunit E [K02121]
  IC006_1284: hypothetical protein [K02123]
  IC006_1291: Membrane-associated ATPase [K02124]
  IC006_0351: hypothetical protein [K02275; EC 7.1.1.9]
  IC006_2563: Dihydrolipoyl dehydrogenase [K03885; EC 1.6.5.9]
  IC006_2791: Thiosulfate dehydrogenase [quinone] small subunit [K16936; EC 1.8.5.2]
  IC006_0529: hypothetical protein [K16937; EC 1.8.5.2]
  IC006_2289: hypothetical protein [K16937; EC 1.8.5.2]
  IC006_2792: Thiosulfate dehydrogenase [quinone] large subunit [K16937; EC 1.8.5.2]
  IC006_2156: hypothetical protein [K24007]
  IC006_2151: putative respiratory nitrate reductase subunit cytochrome b-561 [K24008]
  IC006_0695: hypothetical protein [K24009; EC 7.1.1.4]
  IC006_2114: Cytochrome c oxidase polypeptide 1 [K24009; EC 7.1.1.4]
  IC006_2153: Cytochrome c oxidase polypeptide 1 [K24009; EC 7.1.1.4]
  IC006_2115: hypothetical protein [K24010; EC 7.1.1.4]
  IC006_2154: hypothetical protein [K24010; EC 7.1.1.4]

This pathway is Metabolic pathways - Sulfuracidifex tepidarius.
KEGG pathway step01100

Modules complete in this genome:
  Tryptophan biosynthesis, chorismate => tryptophan (M00023)
  C10-C20 isoprenoid biosynthesis, bacteria (M00364)
  C10-C20 isoprenoid biosynthesis, archaea (M00365)
  Histidine biosynthesis, PRPP => histidine (M00026)
  Lysine biosynthesis, mediated by LysW, 2-aminoadipate => lysine (M00031)
  Adenine ribonucleotide biosynthesis, IMP => ADP,ATP (M00049)
  De novo pyrimidine biosynthesis, glutamine (+ PRPP) => UMP (M00051)
  Pyrimidine ribonucleotide biosynthesis, UMP => UDP/UTP,CDP/CTP (M00052)
  Non-phosphorylative Entner-Doudoroff pathway, gluconate/galactonate => glycerate (M00309)
  Deoxyribonucleotide biosynthesis, ADP/GDP/CDP/UDP => dATP/dGTP/dCTP/dUTP (M00053)
  beta-Oxidation, acyl-CoA synthesis (M00086)
  Succinate dehydrogenase, prokaryotes (M00149)
  Citrate cycle, first carbon oxidation, oxaloacetate => 2-oxoglutarate (M00010)
  Citrate cycle, second carbon oxidation, 2-oxoglutarate => oxaloacetate (M00011)
  Glycolysis, core module involving three-carbon compounds (M00002)
  PRPP biosynthesis, ribose-5P => PRPP (M00005)
  Hydroxypropionate-hydroxybutylate cycle (M00375)
  Citrate cycle (TCA cycle, Krebs cycle) (M00009)
  Threonine biosynthesis, aspartate => homoserine => threonine (M00018)
  C5 isoprenoid biosynthesis, mevalonate pathway (M00095)
  Lycopene biosynthesis, geranylgeranyl-PP => lycopene (M00097)
  Propanoyl-CoA metabolism, propanoyl-CoA => succinyl-CoA (M00741)
  Ornithine biosynthesis, mediated by LysW, glutamate => ornithine (M00763)
  Glycine cleavage system (M00621)
  Semi-phosphorylative Entner-Doudoroff pathway, gluconate/galactonate => glycerate-3P (M00633)
  Pentose phosphate pathway, archaea, fructose-6P => ribose-5P (M00580)
  Leucine biosynthesis, 2-oxoisovalerate => 2-oxoisocaproate (M00432)
  CAM (Crassulacean acid metabolism), dark (M00168)
  Arginine biosynthesis, ornithine => arginine (M00844)
  dTDP-L-Rha biosynthesis, Glc-1P => dTDP-L-Rha (M00793)
  Molybdenum cofactor biosynthesis, GTP => molybdenum cofactor (M00880)
  UDP-GlcNAc biosynthesis, prokaryotes, Fru-6P => UDP-GlcNAc (M00909)
  Pyridoxal phosphate biosynthesis, R5P + glyceraldehyde-3P + glutamine => pyridoxal-P (M00916)
  Thiamine biosynthesis, archaea, AIR (+ NAD+) => TMP/TPP (M00896)
  Sulfur oxidation, tetrathionate intermediate (S4I) pathway, thiosulfate => sulfur + sulfate + thiosulfate (M00984)
  UDP-GalNAc biosynthesis, Fru-6P => UDP-GalNAc (M01002)
  Methylcitrate cycle (M00982)
  GDP-Man biosynthesis, Fru-6P => GDP-Man (M01000)
  Sulfur reduction, sulfur => sulfide (M00986)

Related pathways:
  Glycolysis / Gluconeogenesis; Citrate cycle (TCA cycle); Pentose phosphate pathway; Pentose and glucuronate interconversions; Fructose and mannose metabolism; Galactose metabolism; Fatty acid biosynthesis; Fatty acid degradation; Ubiquinone and other terpenoid-quinone biosynthesis; Oxidative phosphorylation; Arginine biosynthesis; Purine metabolism; Pyrimidine metabolism; Alanine, aspartate and glutamate metabolism; Glycine, serine and threonine metabolism; Monobactam biosynthesis; Cysteine and methionine metabolism; Valine, leucine and isoleucine degradation; Valine, leucine and isoleucine biosynthesis; Lysine biosynthesis; Lysine degradation; Arginine and proline metabolism; Histidine metabolism; Tyrosine metabolism; Phenylalanine metabolism; Tryptophan metabolism; Phenylalanine, tyrosine and tryptophan biosynthesis; Novobiocin biosynthesis; beta-Alanine metabolism; Taurine and hypotaurine metabolism; Selenocompound metabolism; Cyanoamino acid metabolism; Glutathione metabolism; Starch and sucrose metabolism; Other glycan degradation; Amino sugar and nucleotide sugar metabolism; Streptomycin biosynthesis; Polyketide sugar unit biosynthesis; Acarbose and validamycin biosynthesis; Biosynthesis of various nucleotide sugars; Teichoic acid biosynthesis; Glycerolipid metabolism; Inositol phosphate metabolism; Glycerophospholipid metabolism; Pyruvate metabolism; Aminobenzoate degradation; Glyoxylate and dicarboxylate metabolism; Propanoate metabolism; Butanoate metabolism; C5-Branched dibasic acid metabolism; One carbon pool by folate; Methane metabolism; Carbon fixation by Calvin cycle; Other carbon fixation pathways; Thiamine metabolism; Riboflavin metabolism; Vitamin B6 metabolism; Nicotinate and nicotinamide metabolism; Pantothenate and CoA biosynthesis; Biotin metabolism; Lipoic acid metabolism; Folate biosynthesis; Porphyrin metabolism; Terpenoid backbone biosynthesis; Carotenoid biosynthesis; Nitrogen metabolism; Sulfur metabolism
